Cyanoamino acid metabolism in Clostridium perfringens (metagenomic species pangenome msp_0792)
Subsystem of Gut microbiome atlas model msp_0792, a genome-scale metabolic model of Clostridium perfringens (metagenomic species pangenome msp_0792). It holds 5 reactions.
The model file names no subsystems; reactions are grouped by the subsystem or pathway that their identifiers have in BiGG, VMH, KEGG or MetaCyc, so a group may be only a fragment of its pathway.

- NH3 + L-Glutamate => 2 H2O + H+ + 4-Amino-4-cyanobutanoic acid in the cytosol. gamma-Amino-gamma-cyanobutanoate aminohydrolase (EC 3.5.5.1), no gene assigned.
- H2O + (R)-Amygdalin => D-Glucose + (R)-Prunasin in the cytosol. amygdalin beta-glucosidase (EC 3.2.1.117), no gene assigned.
- H2O + (R)-Prunasin => D-Glucose + Mandelonitrile in the cytosol. (R)-Prunasin beta-D-glucohydrolase (EC 3.2.1.118), no gene assigned.
- NH3 + Alanine => 2 H2O + H+ + alpha-Aminopropiononitrile in the cytosol. alpha-Aminopropiononitrile aminohydrolase (EC 3.5.5.1), no gene assigned.
- NH3 + L-Alanine => 2 H2O + H+ + alpha-Aminopropiononitrile in the cytosol. nitrilase (EC 3.5.5.1), no gene assigned.